BPE_RA10 (Devlin-Moyer/macaw): folate transformations II
Organism: an organism or community that the file does not name
8 reactions and 8 genes.

1. dihydrofolate reductase, EC 1.5.1.3
   DIHYDROFOLATE-GLU-N + NADPH + H+ => NADP+ + H4PteGlun  (system)
   Genes: BP3155

2. 5,10-methylenetetrahydrofolate:glycine hydroxymethyltransferase;serine hydroxymethyltransferase, EC 2.1.2.1
   L-serine + H4PteGlun <=> glycine + (-)CH2H4folate + H2O  (system)
   Genes: BP2952

3. glycine cleavage complex;glycine decarboxylase;gcv system
   glycine + NAD+ + H4PteGlun <=> ammonium + CO2 + (-)CH2H4folate + NADH  (system)
   Genes: BP0195 or BP0197

4. 5,10-methylenetetrahydrofolate:NADP+ oxidoreductase;methylenetetrahydrofolate dehydrogenase;NADP-dependent methylenetetrahydrofolate dehydrogenase;NADP-dependent methylene tetrahydrofolate dehydrogenase;NADP+-dependent methylenetetrahydrofolate dehydrogenase, EC 1.5.1.5
   (-)CH2H4folate + NADP+ <=> 5-10-METHENYL-THF-GLU-N + NADPH  (system)
   Genes: BP0990 or BP2522

5. 5,10-methenyltetrahydrofolate hydrolase
   5-10-METHENYL-THF-GLU-N + H2O => N5-Formyl-THF-Glu-N + H+  (system)
   Genes: BP2952

6. 5,10-methenyl-tetrahydropteroyl-[gamma-Glu] 5-hydrolase (decyclizing);methenyl tetrahydrofolate cyclohydrolase;5,10-methenyltetrahydrofolate 5-hydrolase (decyclizing);methenyltetrahydrofolate cyclohydrolase, EC 3.5.4.9
   5-10-METHENYL-THF-GLU-N + H2O <=> FORMYL-THF-GLU-N + H+  (system)
   Genes: BP0990 or BP2522

7. 5,10-methylenetetrahydrofolate reductase;methylene tetrahydrofolate reductase, EC 1.5.1.20
   (-)CH2H4folate + NADH + H+ => 5-METHYL-THF-GLU-N + NAD+  (system)
   Genes: BP3066

8. methionine synthase;cob(I)alamin-dependent methionine synthase, EC 2.1.1.13
   5-METHYL-THF-GLU-N + L-homocysteine => L-methionine + H4PteGlun  (system)
   Genes: BP3594